Recon3D (esig626/Metabolic_Networks): Vitamin B12 metabolism
Organism: Homo sapiens
3 reactions and 1 gene.

reaction | equation | compartment | EC | gene rule | PMID
NADH:Cob (III)Alamine Oxidoreductase | H+ + NADH + 2 Aquacob(III)Alamin -> 2 H2O + NAD+ + 2 Cob(Ii)Alamin | cytosol | 1.16.1.3 | - | 14633777
Methionine Synthase | S-Adenosyl-L-Methionine + Cob(Ii)Alamin -> 4 H+ + S-Adenosyl-L-Homocysteine + Methylcobalamin | cytosol | 2.1.1.13 | - | 10377254
Cob(I)Alamin Adenosyltransferase, Mitochondrial | H+ + ATP + Cob(I)Alamin <-> Adenosylcobalamin + Triphosphate | mitochondrion | 2.5.1.17 | MMAA | 12438653, 14633777, 6313022